Glycine, serine, alanine, and threonine metabolism in Bacillus cereus G9241
Subsystem of AGORA2 Bacillus cereus G9241, a genome-scale metabolic model of Bacillus cereus G9241, version 2.01. It holds 23 reactions and 55 genes.

- 3,4-Dihydroxypyridine + O-Acetyl-L-serine <=> 3-(3,4-Dihydroxypyridin-1-yl)-L-alanine + Acetate + 2 H+ in the cytosol. O3-Acetyl-L-serine acetate-lyase (adding 3,4-dihydroxypyridin-1-yl), encoded by AQ16_RS28440.
- L-aspartate + ATP => 4-Phospho-L-aspartate + ADP in the cytosol. aspartate kinase, irreversible, encoded by (AQ16_RS03975 or AQ16_RS21840) or (AQ16_RS20090 or WP_001286785.1).
- L-Aspartate 4-semialdehyde + NADP+ + phosphate <=> 4-Phospho-L-aspartate + H+ + NADPH in the cytosol. aspartate-semialdehyde dehydrogenase (EC 1.2.1.11), encoded by (AQ16_RS21835 or WP_000414855.1 or WP_002194892.1 or AQ16_RS01200) or (AQ16_RS01200 or WP_002194892.1 or AQ16_RS21835 or WP_000414855.1). MetaNetX MNXR832.
- Choline + NAD+ => betaine aldehyde + H+ + NADH in the cytosol. choline dehydrogenase (EC 1.1.1.-, 1.1.1.1), encoded by AQ16_RS18755 or WP_033691708.1 or WP_033691146.1 or AQ16_RS27505 or WP_033692035.1 or WP_001969387.1 or AQ16_RS01965 or AQ16_RS08915. Rhea 33054; KEGG R08557; MetaNetX MNXR96697.
- Hydrogen sulfide + L-serine => L-cysteine + H2O in the cytosol. L-Serine hydro-lyase (adding homocysteine), encoded by AQ16_RS18745. MetaNetX MNXR35532.
- O2 + D-proline => 1-pyrroline-2-carboxylate + Hydrogen peroxide + H+ in the cytosol. pro-D[c]:oxygen oxidoreductase (deaminating) (EC 1.4.3.3), encoded by AQ16_RS26630. MetaNetX MNXR68756.
- L-serine + 5,6,7,8-Tetrahydrofolate <=> Glycine + H2O + 5,10-Methylenetetrahydrofolate in the cytosol. Glycine Hydroxymethyltransferase, Reversible (EC 2.1.2.1), encoded by WP_001972452.1 or AQ16_RS13960 or WP_000349816.1. Rhea 15484; KEGG R00945; MetaNetX MNXR100142.
- Glycine + H+ + Lipoylprotein => S-Aminomethyldihydrolipoylprotein + CO2 in the cytosol. glycine-cleavage complex (EC 1.4.4.2), encoded by AQ16_RS19520 or AQ16_RS19515. MetaNetX MNXR55549.
- S-Aminomethyldihydrolipoylprotein + 5,6,7,8-Tetrahydrofolate => Dihydrolipolprotein + 5,10-Methylenetetrahydrofolate + Ammonium in the cytosol. glycine cleavage complex (EC 2.1.2.10), encoded by (AQ16_RS19510 and AQ16_RS15415) or (WP_001979846.1 or AQ16_RS11345). MetaNetX MNXR82977.
- Dihydrolipolprotein + NAD+ => H+ + Lipoylprotein + NADH in the cytosol. glycine-cleavage complex (EC 1.8.1.4), encoded by (AQ16_RS15415 and unknown gene) or (AQ16_RS19515 and AQ16_RS15415 and AQ16_RS19520). MetaNetX MNXR2572.
- Acetyl-CoA + Glycine => L-2-amino-3-oxobutanoic acid + CoA in the cytosol. glycine C-acetyltransferase irreversible, encoded by AQ16_RS09875.
- H+ + 3-hydroxypyruvate + NADH <=> D-glycerate + NAD+ in the cytosol. glycerate dehydrogenase (EC 1.1.1.29), encoded by (AQ16_RS05760 or AQ16_RS15855) or (AQ16_RS15855 or AQ16_RS05760) or (AQ16_RS05760 or AQ16_RS15855). MetaNetX MNXR2769.
- H+ + 3-hydroxypyruvate + NADPH <=> D-glycerate + NADP+ in the cytosol. Glycerate dehydrogenase (NADP) (EC 1.1.1.79, 1.1.1.81), encoded by (AQ16_RS05760 or AQ16_RS15855) or (AQ16_RS15855 or AQ16_RS05760). MetaNetX MNXR3016.
- L-homoserine + NAD+ <=> L-Aspartate 4-semialdehyde + H+ + NADH in the cytosol. homoserine dehydrogenase (NADH) (EC 1.1.1.3), encoded by (WP_000826591.1 or WP_001977680.1 or AQ16_RS03150 or WP_001977135.1 or AQ16_RS13520 or WP_033691721.1 or WP_002194888.1 or AQ16_RS00430) or (AQ16_RS03150 or WP_001977680.1 or WP_033691721.1 or WP_001977135.1 or AQ16_RS13520 or WP_002194888.1 or AQ16_RS00430 or WP_000826591.1). MetaNetX MNXR3044.
- L-homoserine + NADP+ <=> L-Aspartate 4-semialdehyde + H+ + NADPH in the cytosol. homoserine dehydrogenase (NADPH) (EC 1.1.1.3), encoded by (WP_000826591.1 or AQ16_RS03150 or WP_001977680.1 or AQ16_RS13520 or WP_001977135.1 or WP_033691721.1 or WP_002194888.1 or AQ16_RS00430) or (WP_000826591.1 or WP_001977135.1 or AQ16_RS13520 or WP_033691721.1 or WP_001977680.1 or AQ16_RS03150 or AQ16_RS00430 or WP_002194888.1). MetaNetX MNXR3045.
- ATP + L-homoserine => ADP + H+ + O-phosphonato-L-homoserine(2-) in the cytosol. homoserine kinase (EC 2.7.1.39), encoded by AQ16_RS03140 or AQ16_RS17470 or WP_000612677.1 or WP_001970869.1. Rhea 13988; KEGG R01771; MetaNetX MNXR100737.
- H2O + O-phosphonato-L-homoserine(2-) => phosphate + L-threonine in the cytosol. Threonine Synthase (EC 4.2.3.1), encoded by AQ16_RS03145 or WP_000276455.1. KEGG R01466; MetaNetX MNXR104846.
- NAD+ + L-threonine => L-2-amino-3-oxobutanoic acid + H+ + NADH in the cytosol. L-threonine dehydrogenase (EC 1.1.1.103), encoded by AQ16_RS09870 or AQ16_RS09870. MetaNetX MNXR69968.
- L-threonine => 2-Oxobutanoate + Ammonium in the cytosol. L-Threonine Deaminase (EC 4.3.1.19), encoded by AQ16_RS01040 or AQ16_RS03785 or WP_033691590.1. KEGG R00996; MetaNetX MNXR104714.
- 3-Phospho-D-glycerate + NAD+ <=> 3-phosphonatooxypyruvate(3-) + H+ + NADH in the cytosol. 3-Phospho-D-glycerateNAD+ 2-oxidoreductase (EC 1.1.1.95), encoded by AQ16_RS24580. MetaNetX MNXR4184.
- 3-phosphonatooxypyruvate(3-) + L-glutamate => 2-Oxoglutarate + O-Phospho-L-serine in the cytosol. Phosphoserine Transaminase (EC 2.6.1.52), encoded by AQ16_RS24575. Rhea 14332; KEGG R04173; MetaNetX MNXR103225.
- H2O + O2 + Sarcosine => formaldehyde + Glycine + Hydrogen peroxide in the cytosol. sarcosine oxidase (EC 1.5.3.1), encoded by (AQ16_RS26615 or AQ16_RS26610) and unknown gene. MetaNetX MNXR4772.
- D-serine => Ammonium + Pyruvate in the cytosol. d_Serine deaminase (EC 4.3.1.18), encoded by AQ16_RS04105 or WP_002193954.1. MetaNetX MNXR84189.

Genes: AQ16_RS28440, AQ16_RS21835, WP_000414855.1, WP_002194892.1, AQ16_RS01200, AQ16_RS03975, AQ16_RS21840, AQ16_RS20090, WP_001286785.1, AQ16_RS18755, WP_033691708.1, WP_033691146.1, AQ16_RS27505, WP_033692035.1, WP_001969387.1, AQ16_RS01965, AQ16_RS08915, AQ16_RS18745, AQ16_RS26630, AQ16_RS19520, AQ16_RS19515, AQ16_RS19510, AQ16_RS15415, WP_001979846.1, AQ16_RS11345, WP_001972452.1, AQ16_RS13960, WP_000349816.1, AQ16_RS09875, AQ16_RS05760, AQ16_RS15855, WP_000826591.1, WP_001977680.1, AQ16_RS03150, WP_001977135.1, AQ16_RS13520, WP_033691721.1, WP_002194888.1, AQ16_RS00430, AQ16_RS03140, AQ16_RS17470, WP_000612677.1, WP_001970869.1, AQ16_RS24580, AQ16_RS24575, AQ16_RS26615, AQ16_RS26610, AQ16_RS04105, WP_002193954.1, AQ16_RS09870, AQ16_RS01040, AQ16_RS03785, WP_033691590.1, AQ16_RS03145, WP_000276455.1